AGORA2 Enterococcus faecalis B1441: Folate metabolism
Organism: Enterococcus faecalis B1441
22 reactions and 17 genes.

reaction | equation | compartment | EC | gene rule | PMID
4-amino-4-deoxychorismate synthase | chorismate + L-glutamine → 4-amino-4-deoxychorismate + L-glutamate | cytosol | 2.6.1.85 | - | -
4-aminobenzoate synthase | 4-amino-4-deoxychorismate → 4-Aminobenzoate + H+ + Pyruvate | cytosol | 4.1.3.38 | - | -
dihydropteroate synthase | 2-Amino-4-hydroxy-6-hydroxymethyl-7,8-dihydropteridine + 4-Aminobenzoate → Dihydropteroate + H2O | cytosol | 2.5.1.15 | S93_RS19735 | -
dihydrofolate synthase | ATP + Dihydropteroate + L-glutamate → ADP + 7,8-Dihydrofolate + H+ + phosphate | cytosol | 6.3.2.12 | 1157342.3.2705_11_19.peg | -
dihydrofolate reductase | 7,8-Dihydrofolate + NADP+ ⇌ Folate + NADPH | cytosol | 1.5.1.3 | S93_RS11845 or S93_RS20445 | -
Dihydrofolate Reductase | 7,8-Dihydrofolate + H+ + NADPH ⇌ NADP+ + 5,6,7,8-Tetrahydrofolate | cytosol | 1.5.1.3 | 1157342.3.1525_12.peg or 1157342.3.284_12.peg or 1157342.3.3212_12.peg | -
TetrahydrofolateL-glutamate gamma-ligase (ADP-forming) | ATP + L-glutamate + 5,6,7,8-Tetrahydrofolate → ADP + H+ + phosphate + Tetrahydrofolyl-[Glu](2) | cytosol | 6.3.2.17 | 1157342.3.2705_11_19.peg | -
Formate-Tetrahydrofolate Ligase | ATP + Formate + 5,6,7,8-Tetrahydrofolate → 10-Formyltetrahydrofolate + ADP + phosphate | cytosol | 6.3.2.17 | S93_RS12545 | -
Folylpolyglutamate Synthetase (10Fthf) | 10-Formyltetrahydrofolate + ATP + 4 L-glutamate → 10-formyltetrahydrofolate-[Glu](5) + ADP + 3 H2O + H+ + phosphate | cytosol | 6.3.2.17 | S93_RS17855 and S93_RS17855 | -
Methenyltetrahydrofolate Cyclohydrolase | H2O + 5,10-Methenyltetrahydrofolate ⇌ 10-Formyltetrahydrofolate + H+ | cytosol | 3.5.4.9 | S93_RS12545 or (S93_RS08850 and S93_RS08850) | -
dihydropteroate synthase | 2-Amino-4-hydroxy-6-hydroxymethyl-7,8-dihydropteridine diphosphate + 4-Aminobenzoate → Dihydropteroate + Diphosphate | cytosol | 2.5.1.15 | 1157342.3.3076.peg | -
alkaline phosphatase (Dihydroneopterin) | 7,8-dihydroneopterin 3-triphosphate(4-) + 3 H2O → Dihydroneopterin + 2 H+ + 3 phosphate | cytosol | 3.1.3.1 | S93_RS18395 | -
dihydroneopterin aldolase | Dihydroneopterin → 2-Amino-4-hydroxy-6-hydroxymethyl-7,8-dihydropteridine + glycolaldehyde | cytosol | 4.1.2.25 | 1157342.3.3080_7.peg | -
2-amino-4-hydroxy-6-hydroxymethyldihydropteridine diphosphokinase | 2-Amino-4-hydroxy-6-hydroxymethyl-7,8-dihydropteridine + ATP → 2-Amino-4-hydroxy-6-hydroxymethyl-7,8-dihydropteridine diphosphate + AMP + H+ | cytosol | 2.7.6.3 | 1157342.3.3079.peg | -
Meso-diaminopimelate D-dehydrogenase | meso-2,6-Diaminoheptanedioate + H2O + NADP+ ⇌ H+ + L-2-Amino-6-oxopimelate + NADPH + Ammonium | cytosol | 1.4.1.16 | 1157342.3.1457.peg | -
5-Formethyltetrahydrofolate Cyclo-Ligase | 5-formyltetrahydrofolate(2-) + ATP → ADP + 5,10-Methenyltetrahydrofolate + phosphate | cytosol | 6.3.3.2 | S93_RS17180 | -
Methylenetetrahydrofolate Dehydrogenase (NADP) | 5,10-Methylenetetrahydrofolate + NADP+ ⇌ 5,10-Methenyltetrahydrofolate + NADPH | cytosol | 1.5.1.5 | S93_RS08850 and S93_RS08850 | -
methylenetetrahydrofolate reductase NADPH2 | 5-Methyltetrahydrofolate + NADP+ ⇌ 2 H+ + 5,10-Methylenetetrahydrofolate + NADPH | cytosol | 1.5.1.20 | - | -
GTP 7, 8-8, 9-Dihydrolase | GTP + H2O → Formamidopyrimidine nucleoside triphosphate | cytosol | 3.5.4.16 | S93_RS19745 | -
Formamidopyrimidine Nucleoside Triphosphate 7, 8-8, 9-Dihydrolase | Formamidopyrimidine nucleoside triphosphate + H2O → 2,5-Diaminopyrimidine nucleoside triphosphate + Formate + H+ | cytosol | 3.5.4.16 | S93_RS19745 | -
GTP 7, 8-8, 9-Dihydrolase | 2,5-Diaminopyrimidine nucleoside triphosphate → 2,5-Diamino-6-(5-triphosphoryl-3,4-trihydroxy-2-oxopentyl)- amino-4-oxopyrimidine | cytosol | 3.5.4.16 | S93_RS19745 | -
2-Amino-4-Hydroxy-6- (Erythro-1, 2, 3-Trihydroxypropyl) Dihydropteridine Triphosphate 7, 8-8, 9-Dihydrolase | 7,8-dihydroneopterin 3-triphosphate(4-) + H2O → 2,5-Diamino-6-(5-triphosphoryl-3,4-trihydroxy-2-oxopentyl)- amino-4-oxopyrimidine | cytosol | 3.5.4.16 | S93_RS19745 | -

Genes: S93_RS18395, 1157342.3.1457.peg, S93_RS11845, S93_RS20445, 1157342.3.1525_12.peg, 1157342.3.284_12.peg, 1157342.3.3212_12.peg, 1157342.3.2705_11_19.peg, 1157342.3.3080_7.peg, S93_RS19735, 1157342.3.3076.peg, S93_RS17855, S93_RS17180, S93_RS12545, 1157342.3.3079.peg, S93_RS08850, S93_RS19745